AGORA 1.03 Actinomyces naeslundii str. Howell 279: Glycine, serine, alanine, and threonine metabolism
Organism: Actinomyces naeslundii str. Howell 279
12 reactions and 13 genes.

1. aspartate kinase, irreversible (ASPKi)
   L-aspartate(1-) + ATP => 4-Phospho-L-aspartate + ADP  (cytosol)
   Genes: g.24325.CDS.1715

2. aspartate-semialdehyde dehydrogenase (ASAD), EC 1.2.1.11
   L-Aspartate 4-semialdehyde + NADP+ + phosphate <=> 4-Phospho-L-aspartate + H+ + NADPH  (cytosol)
   Genes: g.24325.CDS.1337 or g.24325.CDS.1337

3. choline dehydrogenase (CHOLD), EC 1.1.1, 1.1.1.1
   Choline + NAD+ => betaine aldehyde + H+ + NADH  (cytosol)
   Genes: g.24325.CDS.1415

4. homoserine dehydrogenase (NADH) (HSDx)
   L-homoserine + NAD+ <=> L-Aspartate 4-semialdehyde + H+ + NADH  (cytosol)
   Genes: g.24325.CDS.1106 or g.24325.CDS.1106

5. homoserine dehydrogenase (NADPH) (HSDy), EC 1.1.1.3
   L-homoserine + NADP+ <=> L-Aspartate 4-semialdehyde + H+ + NADPH  (cytosol)
   Genes: g.24325.CDS.1106 or g.24325.CDS.1106

6. homoserine kinase (HSK), EC 2.7.1.39
   ATP + L-homoserine => ADP + H+ + O-phosphonato-L-homoserine(2-)  (cytosol)
   Genes: g.24325.CDS.1205

7. Threonine Synthase (THRS), EC 4.2.3.1
   H2O + O-phosphonato-L-homoserine(2-) => phosphate + L-threonine  (cytosol)
   Genes: g.24325.CDS.1326

8. L-Threonine Deaminase (THRD_L), EC 4.3.1.19
   L-threonine => 2-Oxobutanoate + Ammonium  (cytosol)
   Genes: g.24325.CDS.759 or g.24325.CDS.2252

9. 3-Phospho-D-glycerateNAD+ 2-oxidoreductase (PGCDr)
   3-Phospho-D-glycerate + NAD+ <=> 3-phosphonatooxypyruvate(3-) + H+ + NADH  (cytosol)
   Genes: g.24325.CDS.1761

10. Phosphoserine Transaminase (PSERT), EC 2.6.1.52
   3-phosphonatooxypyruvate(3-) + L-glutamate(1-) => 2-Oxoglutarate + O-Phospho-L-serine  (cytosol)
   Genes: g.24325.CDS.1163

11. Phosphoserine Phosphatase (L-Serine) (PSP_L), EC 3.1.3.3
   H2O + O-Phospho-L-serine => phosphate + L-serine  (cytosol)
   Genes: g.24325.CDS.2306 or g.24325.CDS.733

12. Glycine Hydroxymethyltransferase, Reversible (GHMT2r), EC 2.1.2.1
   L-serine + 5,6,7,8-Tetrahydrofolate <=> Glycine + H2O + 5,10-Methylenetetrahydrofolate  (cytosol)
   Genes: g.24325.CDS.1036